One subsystem of B_hansenii (behzadk/ParaGEM), a genome-scale metabolic model of an organism or community that the file does not name: 11 reactions and 11 genes.
The model file names no subsystems; reactions are grouped by the subsystem or pathway that their identifiers have in BiGG, VMH, KEGG or MetaCyc, so a group may be only a fragment of its pathway.

- 2-Dehydro-3-deoxy-D-gluconate 6-phosphate → Glyceraldehyde 3-phosphate + Pyruvate in the cytosol. 2-dehydro-3-deoxy-phosphogluconate aldolase (EC 4.1.2.55), encoded by EEX20713_1.
- Glyceraldehyde 3-phosphate + Sedoheptulose 7-phosphate ⇌ D-Erythrose 4-phosphate + D-Fructose 6-phosphate in the cytosol. Transaldolase (EC 2.2.1.2), encoded by EEX21400_1.
- Sedoheptulose 1,7-bisphosphate ⇌ Dihydroxyacetone phosphate + D-Erythrose 4-phosphate in the cytosol. Sedoheptulose 1,7-bisphosphate D-glyceraldehyde-3-phosphate-lyase (EC 4.1.2.13), encoded by EEX20595_1.
- D-Erythrose 4-phosphate + D-Xylulose 5-phosphate ⇌ D-Fructose 6-phosphate + Glyceraldehyde 3-phosphate in the cytosol. Transketolase (EC 2.2.1.1), encoded by EEX21401_1 and EEX21402_1.
- Alpha-D-Ribose 5-phosphate + D-Xylulose 5-phosphate ⇌ Glyceraldehyde 3-phosphate + Sedoheptulose 7-phosphate in the cytosol. Transketolase (EC 2.2.1.1), encoded by EEX21401_1 and EEX21402_1.
- ATP + Sedoheptulose 7-phosphate → ADP + H+ + Sedoheptulose 1,7-bisphosphate in the cytosol. Phosphofructokinase (s7p) (EC 2.7.1.11), encoded by EEX20485_1 or EEX21260_1.
- D-Glucose 6-phosphate + NAD+ → 6-phospho-D-glucono-1,5-lactone + H+ + NADH in the cytosol. G6PDH1 (EC 1.1.1.363), no gene assigned.
- 6-phospho-D-glucono-1,5-lactone + H2O → 6-Phospho-D-gluconate + H+ in the cytosol. 6-phosphogluconolactonase (EC 3.1.1.31), encoded by EEX20682_1.
- D-Glucose 6-phosphate ⇌ Beta D glucose 6 phosphate in the cytosol. Glucose 6 phosphate isomerase (EC 5.3.1.9), encoded by EEX22353_1.
- Alpha-D-Ribose 5-phosphate ⇌ D-Ribulose 5-phosphate in the cytosol. Ribose-5-phosphate isomerase (EC 5.3.1.6), encoded by EEX22810_1.
- D-Ribulose 5-phosphate ⇌ D-Xylulose 5-phosphate in the cytosol. Ribulose 5-phosphate 3-epimerase (EC 5.1.3.1), encoded by EEX22164_1.

Subsystem: Pentose phosphate pathway